AGORA2 Pseudomonas aeruginosa ATCC 14886: Lipopolysaccharide biosynthesis
Organism: Pseudomonas aeruginosa ATCC 14886
30 reactions and 29 genes.
Reactions are grouped by the subsystem they have in other AGORA2 strains.

reaction | equation | compartment | EC | gene rule | PMID
3-deoxy-D-manno-octulosonic-acid 8-phosphate synthease, reversible | D-Arabinose 5-phosphate + Water + Phosphoenolpyruvate <=> 3-Deoxy-D-manno-octulosonate 8-phosphate + hydrogenphosphate | cytoplasm | 2.5.1.55 | PABE171_RS07650 | -
3-deoxy-manno-octulosonate-8-phosphatase | Water + 3-Deoxy-D-manno-octulosonate 8-phosphate => 3-Deoxy-D-manno-2-octulosonate + hydrogenphosphate | cytoplasm | 3.1.3.45 | WP_003094350.1 or PABE171_RS24190 | -
3-deoxy-manno-octulosonate cytidylyltransferase | CTP + 3-Deoxy-D-manno-2-octulosonate => CMP-3-deoxy-D-manno-octulosonate + Diphosphate | cytoplasm | 2.7.7.38 | PABE171_RS12805 or WP_003091155.1 or PABE171_RS07575 or WP_003089962.1 or PABE171_RS15410 or WP_003092388.1 | -
3-deoxy-D-manno-octulosonic acid transferase | CMP-3-deoxy-D-manno-octulosonate + KDO-lipid IV(A) <=> CMP + proton + KDO(2)-lipid IV(A) | cytoplasm | 2.4.99.13 | - | -
Endotoxin Synthesis (lauroyl transferase) | Dodecanoyl-ACP (n-C12:0ACP) + KDO(2)-lipid IV(A) => acyl carrier protein + KDO(2)-lipid IV(A) with laurate | cytoplasm | 2.3.1.- | WP_003114803.1 or PABE171_RS10180 or PABE171_RS09085 | -
Endotoxin Synthesis (myristoyl transferase) | KDO(2)-lipid IV(A) with laurate + Myristoyl-ACP (n-C14:0ACP) => acyl carrier protein + KDO(2)-lipid (A) | cytoplasm | 2.3.1.- | - | -
heptosyltransferase I (LPS core synthesis) | ADP-L-glycero-D-manno-heptose + KDO(2)-lipid (A) => ADP + proton + heptosyl-kdo2-lipidA | cytoplasm | 2.4.1.- | PABE171_RS27890 | -
heptosyltransferase II (LPS core synthesis) | ADP-L-glycero-D-manno-heptose + heptosyl-kdo2-lipidA => ADP + proton + heptosyl-heptosyl-kdo2-lipidA | cytoplasm | 2.4.1.- | PABE171_RS27895 | -
LPS heptose kinase I (LPS core synthesis) | ATP + heptosyl-heptosyl-kdo2-lipidA => ADP + proton + phospho-heptosyl-heptosyl-kdo2-lipidA | cytoplasm | 2.7.1.166 | PABE171_RS27880 | -
heptosyltransferase III (LPS core synthesis) | ADP-L-glycero-D-manno-heptose + phospho-heptosyl-heptosyl-kdo2-lipidA => ADP + proton + heptosyl-phospho-heptosyl-heptosyl-kdo2-lipidA | cytoplasm | 2.4.1.- | - | -
LPS heptose kinase II (LPS core synthesis) | ATP + heptosyl-phospho-heptosyl-heptosyl-kdo2-lipidA => ADP + proton + phospho-heptosyl-phospho-heptosyl-heptosyl-kdo2-lipidA | cytoplasm | 2.7.1.167 | - | -
3-deoxy-D-manno-octulosonic acid transferase III (LPS core biosynthesis) | CMP-3-deoxy-D-manno-octulosonate + phospho-heptosyl-phospho-heptosyl-heptosyl-kdo2-lipidA => CMP + proton + kdo-phospho-heptosyl-phospho-heptosyl-heptosyl-kdo2-lipidA | cytoplasm | 2.4.99.12 | - | -
rhamnosyltransferase I (LPS core biosynthesis) | dTDP-L-rhamnose + kdo-phospho-heptosyl-phospho-heptosyl-heptosyl-kdo2-lipidA => dTDP + proton + inner core oligosaccharide lipid A (E coli) | cytoplasm | 2.4.1.- | - | -
glucosyltransferase I (LPS core synthesis) | inner core oligosaccharide lipid A (E coli) + UDPglucose => glucosyl-inner core oligosaccharide lipid A + proton + UDP | cytoplasm | 2.4.1.- | PABE171_RS27885 | -
galactosyltransferase I (LPS core synthesis) | glucosyl-inner core oligosaccharide lipid A + UDPglucose => galactosyl-glucosyl-inner core oligosaccharide lipid A + proton + UDP | cytoplasm | 2.4.1.- | - | -
glucosyltransferase II (LPS core synthesis) | galactosyl-glucosyl-inner core oligosaccharide lipid A + UDPglucose => glucosyl-galactosyl-glucosyl-inner core oligosaccharide lipid A + proton + UDP | cytoplasm | 2.4.1.- | - | -
glucosyltransferase III (LPS core synthesis) | glucosyl-galactosyl-glucosyl-inner core oligosaccharide lipid A + UDPglucose => glucosyl-glucosyl-galactosyl-glucosyl-inner core oligosaccharide lipid A + proton + UDP | cytoplasm | 2.4.1.- | - | -
heptosyltransferase IV (LPS core synthesis) | ADP-L-glycero-D-manno-heptose + glucosyl-glucosyl-galactosyl-glucosyl-inner core oligosaccharide lipid A => ADP + core oligosaccharide lipid A + proton | cytoplasm | 2.4.1.56 | - | -
3-deoxy-D-manno-octulosonic acid transferase | CMP-3-deoxy-D-manno-octulosonate + 2,3,23-Tetrakis(beta-hydroxymyristoyl)-D-glucosaminyl-1,6-beta-D-glucosamine 1,4-bisphosphate => CMP + proton + KDO-lipid IV(A) | cytoplasm | 2.4.99.12 | - | -
sedoheptulose 7-phosphate isomerase (reversible) | Sedoheptulose 7-phosphate <=> D-Glycero-D-manno-heptose 7-phosphate | cytoplasm | 5.3.1.- | - | -
D-glycero-D-manno-heptose 7-phosphate kinase | ATP + D-Glycero-D-manno-heptose 7-phosphate => ADP + D-Glycero-D-manno-heptose 1,7-bisphosphate + proton | cytoplasm | 2.7.1.167, 2.7.7.70 | - | -
D-glycero-D-manno-heptose 1,7-bisphosphate phosphatase | D-Glycero-D-manno-heptose 1,7-bisphosphate + Water => D-Glycero-D-manno-heptose 1-phosphate + hydrogenphosphate | cytoplasm | 3.1.3.82, 3.1.3.83 | - | -
D-glycero-D-manno-hepose 1-phosphate adenyltransferase | ATP + D-Glycero-D-manno-heptose 1-phosphate + proton => ADP-D-glycero-D-manno-heptose + Diphosphate | cytoplasm | 2.7.1.167, 2.7.7.70 | - | -
ADP-D-glycero-D-manno-heptose epimerase | ADP-D-glycero-D-manno-heptose => ADP-L-glycero-D-manno-heptose | cytoplasm | 5.1.3.20 | PABE171_RS11795 | -
dTDP-4-dehydrorhamnose reductase, reversible | dTDP-4-dehydro-6-deoxy-L-mannose(2-) + proton + Nicotinamide adenine dinucleotide phosphate - reduced <=> dTDP-L-rhamnose + Nicotinamide adenine dinucleotide phosphate | cytoplasm | 1.1.1.133 | WP_031632992.1 or PABE171_RS04775 or PABE171_RS28720 or WP_031632992.1 or PABE171_RS28720 or PABE171_RS04775 | -
UDP-3-O-acetylglucosamine deacetylase | Water + UDP-3-O-(3-hydroxytetradecanoyl)-N-acetylglucosamine => Acetate + UDP-3-O-(3-hydroxytetradecanoyl)-D-glucosamine | cytoplasm | 3.5.1.108 | WP_003094111.1 or PABE171_RS23930 | -
UDP-3-O-(3-hydroxymyristoyl)glucosamine acyltransferase | (R)-3-Hydroxytetradecanoyl-[acyl-carrier protein] + UDP-3-O-(3-hydroxytetradecanoyl)-D-glucosamine => acyl carrier protein + proton + UDP-2,3-bis(3-hydroxytetradecanoyl)glucosamine | cytoplasm | 2.3.1.191 | PABE171_RS07600 | -
Lipid A disaccaride synthase | 2,3-Bis(3-hydroxytetradecanoyl)-beta-D-glucosaminyl 1-phosphate + UDP-2,3-bis(3-hydroxytetradecanoyl)glucosamine => proton + Lipid A Disaccharide + UDP | cytoplasm | 2.4.1.182 | WP_003119348.1 or PABE171_RS07615 | -
Tetraacyldisaccharide 4kinase | ATP + Lipid A Disaccharide => ADP + proton + 2,3,23-Tetrakis(beta-hydroxymyristoyl)-D-glucosaminyl-1,6-beta-D-glucosamine 1,4-bisphosphate | cytoplasm | 2.7.1.130 | WP_003091159.1 or PABE171_RS12795 | -
UDP-sugar hydrolase | Water + UDP-2,3-bis(3-hydroxytetradecanoyl)glucosamine => 2 proton + 2,3-Bis(3-hydroxytetradecanoyl)-beta-D-glucosaminyl 1-phosphate + UMP | cytoplasm | 3.6.1.45 | WP_003122838.1 or PABE171_RS17610 | -

Genes: PABE171_RS11795, WP_003114803.1, PABE171_RS10180, PABE171_RS09085, PABE171_RS27885, PABE171_RS27880, PABE171_RS27890, PABE171_RS27895, PABE171_RS12805, WP_003091155.1, PABE171_RS07575, WP_003089962.1, PABE171_RS15410, WP_003092388.1, WP_003094350.1, PABE171_RS24190, PABE171_RS07650, WP_003119348.1, PABE171_RS07615, WP_031632992.1, PABE171_RS04775, PABE171_RS28720, WP_003091159.1, PABE171_RS12795, PABE171_RS07600, WP_003094111.1, PABE171_RS23930, WP_003122838.1, PABE171_RS17610